One subsystem of Lactobacillus salivarius strain CCuG44481 (Tjmoutinho/Lactobacillus), a genome-scale metabolic model of Ligilactobacillus salivarius: 7 reactions and 1 gene.
The model file names no subsystems; reactions are grouped by the subsystem or pathway that their identifiers have in BiGG, VMH, KEGG or MetaCyc, so a group may be only a fragment of its pathway.

1. (S)-3-Hydroxyhexadecanoyl-CoA:NAD+ oxidoreductase, EC 1.1.1.211, 1.1.1.35
   NAD + (S)-3-Hydroxyhexadecanoyl-CoA <=> NADH + H+ + 3-Oxopalmitoyl-CoA  (cytosol)
   Genes: 1624__SBML_DOT@SBML_DOT__peg_._1765 or 1624__SBML_DOT@SBML_DOT__peg_._1765

2. (S)-3-Hydroxytetradecanoyl-CoA:NAD+ oxidoreductase, EC 1.1.1.211, 1.1.1.35
   NAD + (S)-3-Hydroxytetradecanoyl-CoA <=> NADH + H+ + 3-Oxotetradecanoyl-CoA  (cytosol)
   Genes: 1624__SBML_DOT@SBML_DOT__peg_._1765 or 1624__SBML_DOT@SBML_DOT__peg_._1765

3. (S)-Hydroxydecanoyl-CoA:NAD+ oxidoreductase, EC 1.1.1.211, 1.1.1.35
   NAD + (S)-Hydroxydecanoyl-CoA <=> NADH + H+ + 3-Oxodecanoyl-CoA  (cytosol)
   Genes: 1624__SBML_DOT@SBML_DOT__peg_._1765 or 1624__SBML_DOT@SBML_DOT__peg_._1765

4. (3S)-3-Hydroxyacyl-CoA:NAD+ oxidoreductase, EC 1.1.1.-, 1.1.1.211, 1.1.1.35
   NAD + (S)-3-Hydroxyacyl-CoA <=> NADH + H+ + 3-Oxoacyl-CoA  (cytosol)
   Genes: 1624__SBML_DOT@SBML_DOT__peg_._1765

5. (S)-Hydroxyhexanoyl-CoA:NAD+ oxidoreductase, EC 1.1.1.211, 1.1.1.35
   NAD + (S)-Hydroxyhexanoyl-CoA <=> NADH + H+ + 3-Oxohexanoyl-CoA  (cytosol)
   Genes: 1624__SBML_DOT@SBML_DOT__peg_._1765 or 1624__SBML_DOT@SBML_DOT__peg_._1765

6. (S)-3-Hydroxydodecanoyl-CoA:NAD+ oxidoreductase, EC 1.1.1.211, 1.1.1.35
   NAD + (S)-3-Hydroxydodecanoyl-CoA <=> NADH + H+ + 3-Oxododecanoyl-CoA  (cytosol)
   Genes: 1624__SBML_DOT@SBML_DOT__peg_._1765 or 1624__SBML_DOT@SBML_DOT__peg_._1765

7. (S)-Hydroxyoctanoyl-CoA:NAD+ oxidoreductase, EC 1.1.1.211, 1.1.1.35
   NAD + (S)-Hydroxyoctanoyl-CoA <=> NADH + H+ + 3-Oxooctanoyl-CoA  (cytosol)
   Genes: 1624__SBML_DOT@SBML_DOT__peg_._1765 or 1624__SBML_DOT@SBML_DOT__peg_._1765

Subsystem: Fatty acid elongation